Model Exported from COBRA Toolbox (hongzhonglu/yeast_GEM_multi_omics_analysis): Folate biosynthesis
Organism: Saccharomyces cerevisiae S288C
10 reactions and 8 genes.

- chorismate + L-glutamine → 4-amino-4-deoxychorismate + L-glutamate in the cytoplasm. 4-amino-4-deoxychorismate synthase, encoded by ABZ1 [YNR033W].
- 4-amino-4-deoxychorismate → 4-aminobenzoate + H+ + pyruvate in the cytoplasm. 4-aminobenzoate synthase, encoded by ABZ2 [YMR289W].
- 7,8-dihydropteroate + ATP + L-glutamate → ADP + dihydrofolic acid + H+ + phosphate in the cytoplasm. dihydrofolate synthase, encoded by FOL3 [YMR113W]. MetaNetX ID curated (PR #220)
- dihydrofolic acid + H+ + NADPH → NADP(+) + THF in the cytoplasm. dihydrofolate reductase, encoded by DFR1 [YOR236W].
- 7,8-dihydroneopterin → 2-amino-6-(hydroxymethyl)-7,8-dihydropteridin-4-ol + glycolaldehyde in the cytoplasm. dihydroneopterin aldolase, encoded by FOL1 [YNL256W].
- 2-amino-6-(hydroxymethyl)-7,8-dihydropteridin-4-ol + 4-aminobenzoate → 7,8-dihydropteroate + H2O in the cytoplasm. dihydropteroate synthase, encoded by FOL1 [YNL256W]. MetaNetX ID curated (PR #220)
- GTP + H2O → 7,8-dihydroneopterin 3'-triphosphate + formate + H+ in the cytoplasm. GTP cyclohydrolase I, encoded by FOL2 [YGR267C].
- 7,8-dihydroneopterin 3'-triphosphate + 3 H2O → 7,8-dihydroneopterin + 2 H+ + 3 phosphate in the cytoplasm. alkaline phosphatase (dihydroneopterin), encoded by PHO8 [YDR481C]. MetaNetX ID curated (PR #220)
- 7,8-dihydroneopterin 3'-triphosphate + H2O → 7,8-dihydroneopterin 3'-phosphate + diphosphate + H+ in the cytoplasm. dihydroneopterin triphosphate pyrophosphatase, no gene assigned.
- 7,8-dihydroneopterin 3'-phosphate + H2O → 7,8-dihydroneopterin + phosphate in the cytoplasm. dihydroneopterin monophosphate dephosphorylase, encoded by GET3 [YDL100C]. MetaNetX ID curated (PR #220)